Cofactor and Prosthetic Group Biosynthesis in an organism or community that the file does not name
Subsystem of ModelinRefCondition_pgp183_6_9_12_c (bgoli/cbmpy-dev), a genome-scale metabolic model of an organism or community that the file does not name. It holds 67 reactions.
The model file names no subsystems; reactions are grouped by the subsystem or pathway that their identifiers have in BiGG, VMH, KEGG or MetaCyc, so a group may be only a fragment of its pathway.

- ATP + Thiamin => ADP + H+ + Thiamin monophosphate in the cytosol. thiamine kinase (EC 2.7.1.89), no gene assigned.
- L-Glutamine + chorismate => L-Glutamate + 4-amino-4-deoxychorismate in the cytosol. 4-amino-4-deoxychorismate synthase (EC 2.6.1.85), no gene assigned.
- 4-amino-4-deoxychorismate => H+ + Pyruvate + 4-Aminobenzoate in the cytosol. 4-aminobenzoate synthase (EC 4.1.3.38), no gene assigned.
- H+ + Pyruvate + Glyceraldehyde 3-phosphate => CO2 + 1-deoxy-D-xylulose 5-phosphate in the cytosol. 1-deoxy-D-xylulose 5-phosphate synthase (EC 2.2.1.7), no gene assigned.
- ATP + L-Cysteine + 1-deoxy-D-xylulose 5-phosphate + L-Tyrosine => H+ + CO2 + H2O + Diphosphate + AMP + L-Alanine + 4-Hydroxy-benzyl alcohol + 4-Methyl-5-(2-phosphoethyl)-thiazole in the cytosol. thiazole phosphate synthesis, no gene assigned.
- H+ + 4-Methyl-5-(2-phosphoethyl)-thiazole + 2-Methyl-4-amino-5-hydroxymethylpyrimidine diphosphate => Diphosphate + Thiamin monophosphate in the cytosol. thiamine-phosphate diphosphorylase (EC 2.5.1.3), no gene assigned.
- H+ + L-Alanine + Pimeloyl-CoA <=> CO2 + Coenzyme A + 8-Amino-7-oxononanoate in the cytosol. 8-amino-7-oxononanoate synthase (EC 2.3.1.47), no gene assigned.
- Nicotinamide adenine dinucleotide + 1-deoxy-D-xylulose 5-phosphate + O-Phospho-4-hydroxy-L-threonine => H+ + Nicotinamide adenine dinucleotide - reduced + CO2 + 2 H2O + Phosphate + Pyridoxine 5'-phosphate in the cytosol. Pyridoxine 5'-phosphate synthase, no gene assigned.
- H+ + Nicotinamide adenine dinucleotide phosphate - reduced + 1-deoxy-D-xylulose 5-phosphate => Nicotinamide adenine dinucleotide phosphate + 2-C-methyl-D-erythritol 4-phosphate in the cytosol. 1-deoxy-D-xylulose reductoisomerase (EC 1.1.1.267), no gene assigned.
- H+ + CTP + 2-C-methyl-D-erythritol 4-phosphate => Diphosphate + 4-(cytidine 5'-diphospho)-2-C-methyl-D-erythritol in the cytosol. 2-C-methyl-D-erythritol 4-phosphate cytidylyltransferase (EC 2.7.7.60), no gene assigned.
- ATP + 4-(cytidine 5'-diphospho)-2-C-methyl-D-erythritol => ADP + H+ + 2-phospho-4-(cytidine 5'-diphospho)-2-C-methyl-D-erythritol in the cytosol. 4-(cytidine 5'-diphospho)-2-C-methyl-D-erythritol kinase (EC 2.7.1.148), no gene assigned.
- 2-phospho-4-(cytidine 5'-diphospho)-2-C-methyl-D-erythritol => CMP + 2-C-methyl-D-erythritol 2,4-cyclodiphosphate in the cytosol. 2-C-methyl-D-erythritol 2,4-cyclodiphosphate synthase (EC 4.6.1.12), no gene assigned.
- ATP + L-Glutamate + tRNA (Glu) => Diphosphate + AMP + L-Glutamyl-tRNA(Glu) in the cytosol. Glutamyl-tRNA synthetase (EC 6.1.1, 6.1.1.17, 6.1.1.24), no gene assigned.
- H+ + Nicotinamide adenine dinucleotide phosphate - reduced + L-Glutamyl-tRNA(Glu) => Nicotinamide adenine dinucleotide phosphate + L-Glutamate 1-semialdehyde + tRNA (Glu) in the cytosol. glutamyl-tRNA reductase (EC 1.2.1.70), no gene assigned.
- ATP + L-Glutamate + L-Cysteine => ADP + H+ + Phosphate + gamma-L-Glutamyl-L-cysteine in the cytosol. gamma-glutamylcysteine synthetase (EC 6.3.2.2), no gene assigned.
- ATP + Glycine + gamma-L-Glutamyl-L-cysteine => ADP + H+ + Phosphate + Reduced glutathione in the cytosol. glutathione synthetase (EC 6.3.2.3), no gene assigned.
- ATP + L-Glutamate + Dihydropteroate => ADP + H+ + Phosphate + 7,8-Dihydrofolate in the cytosol. dihydrofolate synthase (EC 6.3.2.12, 6.3.2.17), no gene assigned.
- H+ + Nicotinamide adenine dinucleotide phosphate - reduced + 7,8-Dihydrofolate <=> Nicotinamide adenine dinucleotide phosphate + 5,6,7,8-Tetrahydrofolate in the cytosol. dihydrofolate reductase (EC 1.5.1.3), no gene assigned.
- H+ + L-Aspartate => CO2 + beta-Alanine in the cytosol. aspartate 1-decarboxylase (EC 4.1.1.11, 4.1.1.15), no gene assigned.
- ATP + beta-Alanine + (R)-Pantoate => H+ + Diphosphate + AMP + (R)-Pantothenate in the cytosol. pantothenate synthase (EC 6.3.2.1), no gene assigned.
- ATP + (R)-Pantothenate => ADP + H+ + D-4'-Phosphopantothenate in the cytosol. pantothenate kinase (EC 2.7.1.33), no gene assigned.
- ATP + Dephospho-CoA => ADP + H+ + Coenzyme A in the cytosol. dephospho-CoA kinase (EC 2.7.1.24), no gene assigned.
- chorismate <=> Isochorismate in the cytosol. isochorismate synthase (EC 5.4.4.2), no gene assigned.
- Isochorismate + Succinate semialdehyde-thiamin diphosphate anion => Pyruvate + Thiamine diphosphate + 2-Succinyl-6-hydroxy-2,4-cyclohexadiene-1-carboxylate in the cytosol. 2-succinyl-6-hydroxy-2,4-cyclohexadiene 1-carboxylate synthase, no gene assigned.
- 2-Succinyl-6-hydroxy-2,4-cyclohexadiene-1-carboxylate => H2O + o-Succinylbenzoate in the cytosol. O-succinylbenzoate-CoA synthase (EC 4.2.1.113), no gene assigned.
- ATP + Coenzyme A + o-Succinylbenzoate => Diphosphate + AMP + O-Succinylbenzoyl-CoA in the cytosol. o-succinylbenzoate-CoA ligase (EC 6.2.1.26), no gene assigned.
- O-Succinylbenzoyl-CoA => Coenzyme A + 1,4-Dihydroxy-2-naphthoate in the cytosol. naphthoate synthase (EC 4.1.3.36), no gene assigned.
- H+ + 2-Oxoglutarate + Thiamine diphosphate => CO2 + Succinate semialdehyde-thiamin diphosphate anion in the cytosol. 2-oxoglutarate decarboxylase (EC 4.1.1.71), no gene assigned.
- ATP + H+ + NMN => Nicotinamide adenine dinucleotide + Diphosphate in the cytosol. nicotinamide-nucleotide adenylyltransferase (EC 2.7.7.1, 2.7.7.18), no gene assigned.
- S-Adenosyl-L-methionine + Dethiobiotin + Sulfur => H+ + Biotin + 5'-Deoxyadenosine + L-Methionine in the cytosol. Biotin synthase (EC 2.8.1.6), no gene assigned.
- Isopentenyl diphosphate <=> Dimethylallyl diphosphate in the cytosol. isopentenyl-diphosphate D-isomerase (EC 5.3.3.2), no gene assigned.
- Dimethylallyl diphosphate + Isopentenyl diphosphate => Diphosphate + Geranyl diphosphate in the cytosol. dimethylallyltranstransferase (EC 2.5.1.1), no gene assigned.
- Isopentenyl diphosphate + Geranyl diphosphate => Diphosphate + Farnesyl diphosphate in the cytosol. geranyltranstransferase (EC 2.5.1.10), no gene assigned.
- H2O + Protoheme + Farnesyl diphosphate => Diphosphate + Heme O in the cytosol. Heme O synthase (EC 2.5.1.-), no gene assigned.
- H2O + Heme O => 4 H+ + Heme A in the cytosol. Heme A synthase (EC 1.3), no gene assigned.
- H+ + Adenosyl cobinamide phosphate + GTP => Adenosine-GDP-cobinamide + Diphosphate in the cytosol. Adenosyl cobinamide phosphate guanyltransferase (EC 2.7.7.62), no gene assigned.
- Adenosine-GDP-cobinamide + N1-(alpha-D-ribosyl)-5,6-dimethylbenzimidazole => H+ + Adenosylcobalamin + GMP in the cytosol. Adenosylcobalamin 5'-phosphate synthase (EC 2.7.8.26), no gene assigned.
- Nicotinamide adenine dinucleotide + H2O => H+ + ADPribose + Nicotinamide in the cytosol. NAD nucleosidase (EC 3.2.2.5, 3.2.2.6, 3.5.1.-), no gene assigned.
- O2 + L-Aspartate => H+ + Hydrogen peroxide + Iminoaspartate in the cytosol. L-aspartate oxidase (EC 1.4.3.16), no gene assigned.
- Iminoaspartate + Dihydroxyacetone phosphate => 2 H2O + Phosphate + Quinolinate in the cytosol. quinolinate synthase (EC 2.5.1.72), no gene assigned.
- 2 H+ + 5-Phospho-alpha-D-ribose 1-diphosphate + Quinolinate => CO2 + Diphosphate + Nicotinate D-ribonucleotide in the cytosol. nicotinate-nucleotide diphosphorylase (carboxylating) (EC 2.4.2.19), no gene assigned.
- H+ + Nicotinamide adenine dinucleotide phosphate - reduced + 5-Amino-6-(5'-phosphoribosylamino)uracil => Nicotinamide adenine dinucleotide phosphate + 5-Amino-6-(5'-phosphoribitylamino)uracil in the cytosol. 5-amino-6-(5-phosphoribosylamino)uracil reductase (EC 1.1.1.193), no gene assigned.
- H2O + 5-Amino-6-(5'-phosphoribitylamino)uracil => Phosphate + 4-(1-D-Ribitylamino)-5-aminouracil in the cytosol. pyrimidine phosphatase (EC 3.1.3.-, 3.1.3.104), no gene assigned.
- 3,4-dihydroxy-2-butanone 4-phosphate + 4-(1-D-Ribitylamino)-5-aminouracil => 2 H2O + Phosphate + 6,7-Dimethyl-8-(1-D-ribityl)lumazine in the cytosol. riboflavin synthase (EC 2.5.1.78, 2.5.1.9), no gene assigned.
- 2 6,7-Dimethyl-8-(1-D-ribityl)lumazine => Riboflavin + 4-(1-D-Ribitylamino)-5-aminouracil in the cytosol. riboflavin synthase(b) (EC 2.5.1.9), no gene assigned.
- ATP + Riboflavin => ADP + H+ + FMN in the cytosol. riboflavin kinase (EC 2.7.1.26), no gene assigned.
- ATP + H+ + FMN => Diphosphate + Flavin adenine dinucleotide oxidized in the cytosol. FMN adenylyltransferase (EC 2.7.7.2), no gene assigned.
- D-Ribulose 5-phosphate => H+ + 3,4-dihydroxy-2-butanone 4-phosphate + Formate in the cytosol. 3,4-Dihydroxy-2-butanone-4-phosphate synthase (EC 4.1.99.12), no gene assigned.
- H+ + N-((R)-4-Phosphopantothenoyl)-L-cysteine => CO2 + Pantetheine 4'-phosphate in the cytosol. phosphopantothenoylcysteine decarboxylase (EC 4.1.1.36), no gene assigned.
- H2O + 3-Methyl-2-oxobutanoate + 5,10-Methylenetetrahydrofolate => 5,6,7,8-Tetrahydrofolate + 2-Dehydropantoate in the cytosol. 3-methyl-2-oxobutanoate hydroxymethyltransferase (EC 2.1.2.11), no gene assigned.
- H+ + Nicotinamide adenine dinucleotide phosphate - reduced + 2-Dehydropantoate => Nicotinamide adenine dinucleotide phosphate + (R)-Pantoate in the cytosol. 2-dehydropantoate 2-reductase (EC 1.1.1.169), no gene assigned.
- 2 5-Amino-4-oxopentanoate => H+ + 2 H2O + Porphobilinogen in the cytosol. porphobilinogen synthase (EC 4.2.1.24), no gene assigned.
- H2O + 4 Porphobilinogen => 4 Ammonium + Hydroxymethylbilane in the cytosol. hydroxymethylbilane synthase (EC 2.5.1.61, 4.3.1.8), no gene assigned.
- Hydroxymethylbilane => H2O + Uroporphyrinogen III in the cytosol. uroporphyrinogen-III synthase (EC 4.2.1.75), no gene assigned.
- 2 S-Adenosyl-L-methionine + Uroporphyrinogen III => H+ + 2 S-Adenosyl-L-homocysteine + dihydrosirohydrochlorin in the cytosol. uroporphyrinogen methyltransferase (EC 2.1.1.107), no gene assigned.
- 4 H+ + Uroporphyrinogen III => 4 CO2 + Coproporphyrinogen III in the cytosol. uroporphyrinogen decarboxylase (uroporphyrinogen III) (EC 4.1.1.37), no gene assigned.
- 2 H+ + O2 + Coproporphyrinogen III => 2 CO2 + 2 H2O + Protoporphyrinogen IX in the cytosol. coproporphyrinogen oxidase (O2 required) (EC 1.3.3.3), no gene assigned.
- 1.5 O2 + Protoporphyrinogen IX => 3 H2O + Protoporphyrin in the cytosol. protoporphyrinogen oxidase (aerobic) (EC 1.3.3.4), no gene assigned.
- Fe2+ + Protoporphyrin => 2 H+ + Protoheme in the cytosol. Ferrochelatase (EC 4.99.1.1), no gene assigned.
- 2 S-Adenosyl-L-methionine + Coproporphyrinogen III => 2 CO2 + 2 5'-Deoxyadenosine + 2 L-Methionine + Protoporphyrinogen IX in the cytosol. Oxygen Independent coproporphyrinogen-III oxidase (EC 1.3.98.3, 1.3.99.22), no gene assigned.
- O2 + H2O + Pyridoxamine 5'-phosphate => Ammonium + Hydrogen peroxide + Pyridoxal 5'-phosphate in the cytosol. pyridoxamine 5'-phosphate oxidase (EC 1.4.3.5), no gene assigned.
- H+ + 3-Octaprenyl-4-hydroxybenzoate => CO2 + 2-Octaprenylphenol in the cytosol. Octaprenyl-hydroxybenzoate decarboxylase (EC 4.1.1.98), no gene assigned.
- ATP + Nicotinamide adenine dinucleotide => ADP + H+ + Nicotinamide adenine dinucleotide phosphate in the cytosol. NAD kinase (EC 2.7.1.23), no gene assigned.
- 4 ATP + 4 H2O + Adenosyl cobyrinate diamide + 4 L-Glutamine => 4 ADP + 4 H+ + 4 Phosphate + 4 L-Glutamate + Adenosyl cobyrinate hexaamide, Adenosylcobyric acid in the cytosol. adenosylcobyric acid synthase (glutamine-hydrolysing) (EC 6.3.5.10), no gene assigned.
- H2O + GTP => H+ + Formate + 2-Amino-4-hydroxy-6-(erythro-1,2,3-trihydroxypropyl)dihydropteridine triphosphate in the cytosol. GTP cyclohydrolase I (EC 3.5.4.16), no gene assigned.
- H2O + 2-Amino-4-hydroxy-6-(erythro-1,2,3-trihydroxypropyl)dihydropteridine triphosphate => H+ + Diphosphate + Dihydroneopterin monophosphate in the cytosol. Dihydroneopterin triphosphate pyrophosphatase (EC 3.6.1.67), no gene assigned.
- H2O + Dihydroneopterin monophosphate => Phosphate + Dihydroneopterin in the cytosol. Dihydroneopterin monophosphate dephosphorylase (EC 3.6.1, 3.6.1.-), no gene assigned.